Rhodosporidium toruloides-GEM_v1.3.0 (SysBioChalmers/MESBcourse): ABC transporters
Organism: Rhodotorula toruloides NP11
10 reactions and 2 genes.
The model file names no subsystems; reactions are grouped by the subsystem or pathway that their identifiers have in BiGG, VMH, KEGG or MetaCyc, so a group may be only a fragment of its pathway.

1. fatty acyl-CoA transport via ABC system (C12:0)
   10.146 prot_M7X1K7 [cytoplasm] + 10.5109 prot_M7XI50 [cytoplasm] + ATP [cytoplasm] + H2O [cytoplasm] + lauroyl-CoA [cytoplasm] -> ADP [cytoplasm] + H+ [cytoplasm] + lauroyl-CoA [peroxisome] + phosphate [cytoplasm]
   Genes: RHTO_06195 and RHTO_04105
   Note: Identified from homology to Yarrowia lipolytica

2. fatty acyl-CoA transport via ABC system (C14:0)
   10.2425 prot_M7X1K7 [cytoplasm] + 10.6108 prot_M7XI50 [cytoplasm] + ATP [cytoplasm] + H2O [cytoplasm] + myristoyl-CoA [cytoplasm] -> ADP [cytoplasm] + H+ [cytoplasm] + myristoyl-CoA [peroxisome] + phosphate [cytoplasm]
   Genes: RHTO_06195 and RHTO_04105
   Note: Identified from homology to Yarrowia lipolytica

3. fatty acyl-CoA transport via ABC system (C16:0)
   10.3313 prot_M7X1K7 [cytoplasm] + 10.7028 prot_M7XI50 [cytoplasm] + ATP [cytoplasm] + H2O [cytoplasm] + palmitoyl-CoA [cytoplasm] -> ADP [cytoplasm] + H+ [cytoplasm] + palmitoyl-CoA [peroxisome] + phosphate [cytoplasm]
   Genes: RHTO_06195 and RHTO_04105
   Note: Identified from homology to Yarrowia lipolytica

4. fatty acyl-CoA transport via ABC system (C16:1)
   9.43314 prot_M7X1K7 [cytoplasm] + 9.77237 prot_M7XI50 [cytoplasm] + ATP [cytoplasm] + H2O [cytoplasm] + palmitoleoyl-CoA(4-) [cytoplasm] -> ADP [cytoplasm] + H+ [cytoplasm] + phosphate [cytoplasm] + palmitoleoyl-CoA(4-) [peroxisome]
   Genes: RHTO_06195 and RHTO_04105
   Note: Identified from homology to Yarrowia lipolytica

5. fatty acyl-CoA transport via ABC system (C18:0)
   10.2759 prot_M7X1K7 [cytoplasm] + 10.6455 prot_M7XI50 [cytoplasm] + ATP [cytoplasm] + H2O [cytoplasm] + stearoyl-CoA [cytoplasm] -> ADP [cytoplasm] + H+ [cytoplasm] + phosphate [cytoplasm] + stearoyl-CoA [peroxisome]
   Genes: RHTO_06195 and RHTO_04105
   Note: Identified from homology to Yarrowia lipolytica

6. fatty acyl-CoA transport via ABC system (C18:1)
   9.73845 prot_M7X1K7 [cytoplasm] + 10.0887 prot_M7XI50 [cytoplasm] + ATP [cytoplasm] + H2O [cytoplasm] + oleoyl-CoA [cytoplasm] -> ADP [cytoplasm] + H+ [cytoplasm] + oleoyl-CoA [peroxisome] + phosphate [cytoplasm]
   Genes: RHTO_06195 and RHTO_04105
   Note: Identified from homology to Yarrowia lipolytica

7. fatty acyl-CoA transport via ABC system (C20:0)
   10.2154 prot_M7X1K7 [cytoplasm] + 10.5828 prot_M7XI50 [cytoplasm] + ATP [cytoplasm] + H2O [cytoplasm] + icosanoyl-CoA [cytoplasm] -> ADP [cytoplasm] + H+ [cytoplasm] + phosphate [cytoplasm] + icosanoyl-CoA [peroxisome]
   Genes: RHTO_06195 and RHTO_04105
   Note: Identified from homology to Yarrowia lipolytica

8. fatty acyl-CoA transport via ABC system (C22:0)
   10.1845 prot_M7X1K7 [cytoplasm] + 10.5508 prot_M7XI50 [cytoplasm] + ATP [cytoplasm] + H2O [cytoplasm] + docosanoyl-CoA [cytoplasm] -> ADP [cytoplasm] + H+ [cytoplasm] + phosphate [cytoplasm] + docosanoyl-CoA [peroxisome]
   Genes: RHTO_06195 and RHTO_04105
   Note: Identified from homology to Yarrowia lipolytica

9. fatty acyl-CoA transport via ABC system (C24:0)
   10.1565 prot_M7X1K7 [cytoplasm] + 10.5217 prot_M7XI50 [cytoplasm] + ATP [cytoplasm] + H2O [cytoplasm] + tetracosanoyl-CoA [cytoplasm] -> ADP [cytoplasm] + H+ [cytoplasm] + phosphate [cytoplasm] + tetracosanoyl-CoA [peroxisome]
   Genes: RHTO_06195 and RHTO_04105
   Note: Identified from homology to Yarrowia lipolytica

10. fatty acyl-CoA transport via ABC system (C26:0)
   10.1307 prot_M7X1K7 [cytoplasm] + 10.4951 prot_M7XI50 [cytoplasm] + ATP [cytoplasm] + H2O [cytoplasm] + hexacosanoyl-CoA [cytoplasm] -> ADP [cytoplasm] + H+ [cytoplasm] + hexacosanoyl-CoA [peroxisome] + phosphate [cytoplasm]
   Genes: RHTO_06195 and RHTO_04105
   Note: Identified from homology to Yarrowia lipolytica